Glycolysis / Gluconeogenesis in Achromobacter xylosoxidans
Subsystem of Achromobacter xylosoxidans GCA_002083165.2 (cristalzucsd/Achromobacter_xylosoxidans), a genome-scale metabolic model of Achromobacter xylosoxidans. It holds 19 reactions and 24 genes.
The model file names no subsystems; reactions are grouped by the subsystem or pathway that their identifiers have in BiGG, VMH, KEGG or MetaCyc, so a group may be only a fragment of its pathway.

1. Fructose-bisphosphatase, EC 3.1.3.11
   D-Fructose 1,6-bisphosphate + H2O => Phosphate + D-Fructose 6-phosphate  (cytoplasm)
   Genes: G_PNL98558__46__1

2. Glucose-6-phosphate isomerase, EC 5.3.1.9
   D-Glucose 6-phosphate <=> D-Fructose 6-phosphate  (cytoplasm)
   Genes: G_PNL96273__46__1 or G_PNL95353__46__1

3. Fructose 6-phosphate aldolase, EC 4.1.2
   D-Fructose 6-phosphate <=> Glyceraldehyde 3-phosphate + Dihydroxyacetone  (cytoplasm)
   Genes: G_PNL96842__46__1

4. Fructose-bisphosphate aldolase, EC 4.1.2.13
   D-Fructose 1,6-bisphosphate <=> Dihydroxyacetone phosphate + Glyceraldehyde 3-phosphate  (cytoplasm)
   Genes: G_PNL95784__46__1

5. Triose-phosphate isomerase, EC 5.3.1.1
   Dihydroxyacetone phosphate <=> Glyceraldehyde 3-phosphate  (cytoplasm)
   Genes: G_PNL99005__46__1

6. Glyceraldehyde-3-phosphate dehydrogenase, EC 1.2.1.12, 1.2.1.59
   NAD+ + Glyceraldehyde 3-phosphate + Phosphate <=> 3-Phospho-D-glyceroyl phosphate + H+ + NADH  (cytoplasm)
   Genes: G_PNL95742__46__1

7. Phosphoglycerate kinase, EC 2.7.2.3
   3-Phospho-D-glycerate + ATP <=> 3-Phospho-D-glyceroyl phosphate + ADP  (cytoplasm)
   Genes: G_PNL95743__46__1

8. Glucose-1-phosphate adenylyltransferase, EC 2.7.7.27
   H+ + ATP + D-Glucose 1-phosphate => ADPglucose + Diphosphate  (cytoplasm)

9. Glycogen synthase (ADPGlc), EC 2.4.1.21
   ADPglucose => H+ + ADP + Glycogen  (cytoplasm)
   Genes: G_PNL96373__46__1

10. 1,4-alpha-glucan branching enzyme (glycogen -> bglycogen), EC 2.4.1.18
   Glycogen => Branching glycogen  (cytoplasm)
   Genes: G_PNL96371__46__1

11. Glycogen debranching enzyme (bglycogen -> glycogen), EC 2.4.1.18
   Branching glycogen => Glycogen  (cytoplasm)
   Genes: G_PNL96371__46__1

12. Glucose-1-phosphatase, EC 3.1.3.10
   D-Glucose 1-phosphate + H2O => Phosphate + D-Glucose  (cytoplasm)

13. Enolase, EC 4.2.1.11
   D-Glycerate 2-phosphate <=> Phosphoenolpyruvate + H2O  (cytoplasm)
   Genes: G_PNL98795__46__1 or G_PNL97046__46__1

14. Pyruvate kinase, EC 2.7.1.40
   Phosphoenolpyruvate + H+ + ADP => ATP + Pyruvate  (cytoplasm)
   Genes: G_PNL99351__46__1

15. Phosphoenolpyruvate synthase, EC 2.7.9.2
   ATP + H2O + Pyruvate => Phosphoenolpyruvate + 2 H+ + Phosphate + AMP  (cytoplasm)
   Genes: G_PNL97770__46__1 or G_PNL99806__46__1 or G_PNL97905__46__1

16. Pyruvate dehydrogenase, EC 1.8.1.4, 1.2.1.51, 1.2.4.1, 2.3.1.12
   NAD+ + Pyruvate + CoA => Acetyl-CoA + NADH + CO2  (cytoplasm)
   Genes: (G_PNL98774__46__1 or G_PNL98085__46__1 or G_PNL98085__46__1 or G_PNL97862__46__1 or G_PNL97862__46__1) and G_PNL97861__46__1 and G_PNL97860__46__1 and G_PNL95103__46__1

17. Glucose-1-phosphatase, EC 3.1.3.10
   H2O + D-Glucose 1-phosphate => D-Glucose + Phosphate  (periplasm)

18. Phosphoglycerate mutase, EC 5.4.2.1, 5.4.2.11, 5.4.2.12
   D-Glycerate 2-phosphate <=> 3-Phospho-D-glycerate  (cytoplasm)
   Genes: G_PNL95003__46__1

19. Glucose-6-phosphate phosphatase, EC 3.1.3.9, 3.1.3.58
   H2O + D-Glucose 6-phosphate => Phosphate + D-Glucose  (cytoplasm)
   Genes: G_PNL97107__46__1